Terpenoid backbone biosynthesis in Marichromatium purpuratum 984
Subsystem of KBase model GCF_000224005.2, a genome-scale metabolic model of Marichromatium purpuratum 984. It holds 13 reactions and 10 genes.
The model file names no subsystems; reactions are grouped by the subsystem or pathway that their identifiers have in BiGG, VMH, KEGG or MetaCyc, so a group may be only a fragment of its pathway.

- NADPH + H+ + 1-Hydroxy-2-methyl-2-butenyl 4-diphosphate => H2O + NADP + DMAPP in the cytosol. dimethyallyl diphosphate:NADP+ oxidoreductase (EC 1.17.1.2), encoded by MARPU_RS02350.
- Isopentenyldiphosphate <=> DMAPP in the cytosol. Isopentenyl-diphosphate delta3-delta2-isomerase (EC 5.3.3.2), encoded by MARPU_RS12975.
- Isopentenyldiphosphate + DMAPP => PPi + H+ + Geranyldiphosphate in the cytosol. Dimethylallyl-diphosphate:isopentenyl-diphosphate (EC 2.5.1.1), encoded by MARPU_RS13130 and MARPU_RS04535 and MARPU_RS03220.
- Isopentenyldiphosphate + Geranyldiphosphate => PPi + H+ + Farnesyldiphosphate in the cytosol. Geranyl-diphosphate:isopentenyl-diphosphate geranyltrans-transferase (EC 2.5.1.10), encoded by MARPU_RS13130 and MARPU_RS04535 and MARPU_RS03220.
- Isopentenyldiphosphate + Farnesyldiphosphate => PPi + H+ + Geranylgeranyl diphosphate in the cytosol. trans,trans-Farnesyl-diphosphate:isopentenyl-diphosphate farnesyltranstransferase (EC 2.5.1.29), encoded by MARPU_RS03220 or MARPU_RS13130.
- 8 Isopentenyldiphosphate + Farnesyldiphosphate <=> 8 PPi + 8 H+ + Bactoprenyl diphosphate in the cytosol. Undecaprenyl diphosphate synthase (EC 2.5.1.31), encoded by MARPU_RS04875.
- NADP + 2-C-methyl-D-erythritol4-phosphate <=> NADPH + H+ + 1-deoxy-D-xylulose5-phosphate in the cytosol. 1-Deoxy-D-xylulose-5-phosphate isomeroreductase (EC 1.1.1.267), encoded by MARPU_RS04885.
- NADH + H+ + 1-Hydroxy-2-methyl-2-butenyl 4-diphosphate => H2O + NAD + DMAPP in the cytosol. 1-hydroxy-2-methyl-2-(E)-butenyl 4-diphosphate reductase (dmpp) (EC 1.17.1.2), encoded by MARPU_RS02350.
- NADH + H+ + 1-Hydroxy-2-methyl-2-butenyl 4-diphosphate => H2O + NAD + Isopentenyldiphosphate in the cytosol. isopentenyl-diphosphate:NAD+ oxidoreductase (EC 1.17.1.2), encoded by MARPU_RS02350.
- CTP + 2-C-methyl-D-erythritol4-phosphate <=> PPi + 4--cytidine5-diphospho-2-C-methyl-D-erythritol in the cytosol. CTP: 2-C-Methyl-D-erythritol 4-phosphate cytidylyltransferase (EC 2.7.7.60), encoded by MARPU_RS02625.
- ATP + 4--cytidine5-diphospho-2-C-methyl-D-erythritol <=> ADP + H+ + 2-phospho-4--cytidine5-diphospho-2-C-methyl-D-erythritol in the cytosol. ATP:4-(Cytidine 5'-diphospho)-2-C-methyl-D-erythritol 2-phosphotransferase (EC 2.7.1.148), encoded by MARPU_RS03560.
- 2-phospho-4--cytidine5-diphospho-2-C-methyl-D-erythritol <=> CMP + 2-C-methyl-D-erythritol2-4-cyclodiphosphate in the cytosol. 2-Phospho-4-(cytidine 5'-diphospho)-2-C-methyl-D-erythritol CMP-lyase (cyclizing) (EC 4.6.1.12), encoded by MARPU_RS02630.
- NADPH + H+ + 1-Hydroxy-2-methyl-2-butenyl 4-diphosphate => H2O + NADP + Isopentenyldiphosphate in the cytosol. isopentenyl-diphosphate:NAD(P)+ oxidoreductase (EC 1.17.1.2), encoded by MARPU_RS02350.

Genes: MARPU_RS02350, MARPU_RS03220, MARPU_RS13130, MARPU_RS04885, MARPU_RS12975, MARPU_RS02630, MARPU_RS03560, MARPU_RS02625, MARPU_RS04535, MARPU_RS04875